One subsystem of AGORA2 Escherichia coli B093, a genome-scale metabolic model of Escherichia coli B093, version 2.01: 40 reactions and 39 genes.

1. R07384
   CMP + 2 H+ + Plasmenylethanolamine <-> 1-Alkenyl-2-acylglycerol + CDP-ethanolamine(1-)  (cytosol)
   Genes: WP_000964122.1 or ESNG_RS04455
   MetaNetX MNXR17268

2. Ethanolamine ammonia-lyase, EC 4.3.1.7
   Ethanolamine -> Acetaldehyde + Ammonium  (cytosol)
   Genes: (WP_000769961.1 or ESNG_RS06460) or (ESNG_RS06455 or WP_000372321.1) or (WP_000423740.1 or ESNG_RS17435)
   Rhea 15316; KEGG R00749; MetaNetX MNXR97968

3. Ethanolamine phosphorylase, EC 4.99.1.-
   Ethanolamine + phosphate -> (2-Aminoethyl)phosphonate + Hydrogen peroxide  (cytosol)
   Genes: ESNG_RS08830
   MetaNetX MNXR15609

4. glucosamine-1-phosphate N-acetyltransferase, EC 2.3.1.157
   Acetyl-CoA + D-Glucosamine 1-phosphate -> N-Acetyl-D-glucosamine 1-phosphate + CoA + H+  (cytosol)
   Genes: 550674.3.3904_5_4.peg
   MetaNetX MNXR2417

5. glutamine synthetase (uaaAgld), EC 6.3.1.2
   ATP + Ammonium + Undecaprenyl-diphospho-N-acetylmuramoyl-(N-acetylglucosamine)-L-alanyl-D-glutamyl-L-lysyl-D-alanyl-D-alanine -> ADP + H+ + phosphate + Undecaprenyl-diphospho-N-acetylmuramoyl-(N-acetylglucosamine)-L-alanyl-D-glutaminyl-L-lysyl-D-alanyl-D-alanine  (cytosol)
   Genes: ESNG_RS00895
   MetaNetX MNXR83019

6. 3-hydroxybutyryl-CoA dehydrogenase, EC 1.1.1.157
   3-hydroxyadipyl-CoA + NAD+ -> 2 H+ + NADH + 3-Oxoadipyl-CoA  (cytosol)

7. Hexadecanoyl(palmitoyl)-glycerol-3-phosphate O-acyltransferase
   Glycerol 3-phosphate + fa6coa,Iso-C16:0 CoA Isohexadecanoyl-CoA <-> 1-hexadecanoyl-sn-glycerol 3-phosphate + CoA  (cytosol)
   Genes: (WP_001272796.1 or ESNG_RS14980) or (ESNG_RS22825 and ESNG_RS17230)
   MetaNetX MNXR80496

8. phosphoglucosamine mutase, EC 5.4.2.10
   D-Glucosamine 1-phosphate <-> D-Glucosamine 6-phosphate  (cytosol)
   Genes: 550674.3.102_3.peg
   MetaNetX MNXR4183

9. Stearoyl-glycerol-3-phosphate O-acyltransferase
   Glycerol 3-phosphate + Stearoyl-CoA (n-C18:0CoA) -> 1-octadecanoyl-sn-glycerol 3-phosphate + CoA  (cytosol)
   Genes: (ESNG_RS14980 or WP_001272796.1) or (ESNG_RS22825 and ESNG_RS17230)
   MetaNetX MNXR92341

10. Tetradecanoyl-CoA(myristoyl)-glycerol-3-phosphate O-acyltransferase
   Glycerol 3-phosphate + Tetradecanoyl-CoA (n-C14:0CoA) <-> 1-tetradecanoyl-sn-glycerol 3-phosphate + CoA  (cytosol)
   Genes: (ESNG_RS14980 or WP_001272796.1) or (ESNG_RS17230 and ESNG_RS22825)
   MetaNetX MNXR28660

11. dTDP-4-amino-4,6-dideoxy-D-glucose transaminase, EC 2.6.1.59
   dTDP-4-dehydro-6-deoxy-alpha-D-glucose(2-) + L-glutamate -> 2-Oxoglutarate + dTDP-4-amino-4,6-dideoxy-D-galactose  (cytosol)
   Genes: ESNG_RS02555
   MetaNetX MNXR76035

12. dTDP-4-amino-4,6-dideoxy-D-glucose acetyltransferase, EC 2.3.1.210
   Acetyl-CoA + dTDP-4-amino-4,6-dideoxy-D-galactose -> CoA + dTDP-4-acetamido-4,6-dideoxy-D-galactose + H+  (cytosol)
   Genes: ESNG_RS02560
   MetaNetX MNXR94268

13. DTDP-4-Dehydrorhamnose 3, 5-Epimerase, EC 5.1.3.13
   dTDP-4-dehydro-6-deoxy-alpha-D-glucose(2-) -> dTDP-4-dehydro-6-deoxy-L-mannose(2-)  (cytosol)
   MetaNetX MNXR74752

14. myristoyl-lipoteichoic acid synthesis (n=24), linked, N-acetylglucosamine substituted, EC 2.7.8.-
   Myristoyllipoteichoic acid (n=24), linked, unsubstituted + 24 UDP-N-acetyl-alpha-D-glucosamine(2-) <-> 24 H+ + Myristoyllipoteichoic acid (n=24), linked, N-acetyl-D-glucosamine + 24 UDP  (cytosol)
   Genes: ESNG_RS02590
   MetaNetX MNXR67455

15. palmitoyl-lipoteichoic acid synthesis (n=24), linked, N-acetylglucosamine substituted, EC 2.7.8.-
   Palmitoyllipoteichoic acid (n=24), linked, unsubstituted + 24 UDP-N-acetyl-alpha-D-glucosamine(2-) <-> 24 H+ + Palmitoyllipoteichoic acid (n=24), linked, N-acetyl-D-glucosamine + 24 UDP  (cytosol)
   Genes: ESNG_RS02590
   MetaNetX MNXR67454

16. stearoyl-lipoteichoic acid synthesis (n=24), linked, N-acetylglucosamine substituted, EC 2.7.8.-
   Stearoyllipoteichoic acid (n=24), linked, unsubstituted + 24 UDP-N-acetyl-alpha-D-glucosamine(2-) <-> 24 H+ + Stearoyllipoteichoic acid (n=24), linked, N-acetyl-D-glucosamine + 24 UDP  (cytosol)
   Genes: ESNG_RS02590
   MetaNetX MNXR67456

17. anteisopentadecanoyl-lipoteichoic acid synthesis (n=24), linked, N-acetylglucosamine substituted, EC 2.7.8.-
   Anteisopentadecanoyllipoteichoic acid (n=24), linked, unsubstituted + 24 UDP-N-acetyl-alpha-D-glucosamine(2-) <-> Anteisopentadecanoyllipoteichoic acid (n=24), linked, N-acetyl-D-glucosamine + 24 H+ + 24 UDP  (cytosol)
   Genes: ESNG_RS02590
   MetaNetX MNXR67461

18. anteisoheptadecanoyl-lipoteichoic acid synthesis (n=24), linked, N-acetylglucosamine substituted, EC 2.7.8.-
   Anteisoheptadecanoyllipoteichoic acid (n=24), linked, unsubstituted + 24 UDP-N-acetyl-alpha-D-glucosamine(2-) <-> Anteisoheptadecanoyllipoteichoic acid (n=24), linked, N-acetyl-D-glucosamine + 24 H+ + 24 UDP  (cytosol)
   Genes: ESNG_RS02590
   MetaNetX MNXR67458

19. isotetradecanoyl-lipoteichoic acid synthesis (n=24), linked, N-acetylglucosamine substituted, EC 2.7.8.-
   Isotetradecanoyllipoteichoic acid (n=24), linked, unsubstituted + 24 UDP-N-acetyl-alpha-D-glucosamine(2-) <-> 24 H+ + Isotetradecanoyllipoteichoic acid (n=24), linked, N-acetyl-D-glucosamine + 24 UDP  (cytosol)
   Genes: ESNG_RS02590
   MetaNetX MNXR67459

20. isopentadecanoyl-lipoteichoic acid synthesis (n=24), linked, N-acetylglucosamine substituted, EC 2.7.8.-
   Isopentadecanoyllipoteichoic acid (n=24), linked, unsubstituted + 24 UDP-N-acetyl-alpha-D-glucosamine(2-) <-> 24 H+ + Isopentadecanoyllipoteichoic acid (n=24), linked, N-acetyl-D-glucosamine + 24 UDP  (cytosol)
   Genes: ESNG_RS02590
   MetaNetX MNXR67460

21. isohexadecanoyl-lipoteichoic acid synthesis (n=24), linked, N-acetylglucosamine substituted, EC 2.7.8.-
   Isohexadecanoyllipoteichoic acid (n=24), linked, unsubstituted + 24 UDP-N-acetyl-alpha-D-glucosamine(2-) <-> 24 H+ + Isohexadecanoyllipoteichoic acid (n=24), linked, N-acetyl-D-glucosamine + 24 UDP  (cytosol)
   Genes: ESNG_RS02590
   MetaNetX MNXR67462

22. isoheptadecanoyl-lipoteichoic acid synthesis (n=24), linked, N-acetylglucosamine substituted, EC 2.7.8.-
   Isoheptadecanoyllipoteichoic acid (n=24), linked, unsubstituted + 24 UDP-N-acetyl-alpha-D-glucosamine(2-) <-> 24 H+ + Isoheptadecanoyllipoteichoic acid (n=24), linked, N-acetyl-D-glucosamine + 24 UDP  (cytosol)
   Genes: ESNG_RS02590
   MetaNetX MNXR67457

23. teichuronic acid n=45 unlinked GalNAc-GlcA repeated
   45 UDP-N-acetyl-D-galactosamine(2-) + 45 UDP-D-glucuronate <-> 45 H+ + teichuronic acid (GlcA + GalNac, 45 repeating unit) + 45 UDP + 45 UMP  (cytosol)
   Genes: unknown genes and ESNG_RS22240 and unknown genes
   MetaNetX MNXR67395

24. UDP-N-acetylenolpyruvoylglucosamine reductase, EC 1.1.1.158
   H+ + NADPH + UDP-N-acetyl-3-O-(1-carboxyvinyl)-D-glucosamine -> NADP+ + UDP-N-acetylmuramate  (cytosol)
   Genes: WP_001016685.1 or ESNG_RS00270
   MetaNetX MNXR55988

25. UDP-N-acetylmuramoyl-L-alanine synthetase, EC 6.3.2.8
   L-alanine + ATP + UDP-N-acetylmuramate -> ADP + H+ + phosphate + UDP-N-acetylmuramoyl-L-alanine  (cytosol)
   Genes: ESNG_RS04475 or (WP_000919226.1 or WP_000044856.1)
   MetaNetX MNXR55986

26. UDP-N-acetylmuramoyl-L-alanyl-D-glutamate synthetase, EC 6.3.2.9
   ATP + D-Glutamate + UDP-N-acetylmuramoyl-L-alanine -> ADP + H+ + phosphate + UDP-N-acetylmuramoyl-L-alanyl-D-glutamate  (cytosol)
   Genes: ESNG_RS04460
   MetaNetX MNXR5205

27. UDP-N-acetylmuramoyl-L-alanyl-D-glutamate:L-lysine ligase
   ATP + L-lysine + UDP-N-acetylmuramoyl-L-alanyl-D-glutamate <-> ADP + H+ + phosphate + UDP-N-acetylmuramoyl-L-alanyl-alpha-D-glutamyl-L-lysine  (cytosol)
   Genes: WP_000192751.1 or ESNG_RS19105

28. UDP-N-acetylmuramoyl-L-alanyl-D-glutamyl-meso-2,6-diaminopimelate synthetase, EC 6.3.2.13
   meso-2,6-Diaminoheptanedioate + ATP + UDP-N-acetylmuramoyl-L-alanyl-D-glutamate -> ADP + H+ + phosphate + UDP-N-acetylmuramoyl-L-alanyl-D-gamma-glutamyl-meso-2,6-diaminopimelate  (cytosol)
   Genes: ESNG_RS04445
   MetaNetX MNXR5186

29. UDP-N-acetylmuramoyl-L-alanyl-D-glutamyl-meso-2,6-diaminopimeloyl-D-alanyl-D-alanine synthetase, EC 6.3.2.15
   D-Alanyl-D-alanine + ATP + UDP-N-acetylmuramoyl-L-alanyl-D-gamma-glutamyl-meso-2,6-diaminopimelate -> ADP + H+ + phosphate + UDP-N-acetylmuramoyl-L-alanyl-D-glutamyl-meso-2,6-diaminopimeloyl-D-alanyl-D-alanine  (cytosol)
   MetaNetX MNXR5251

30. phospho-N-acetylmuramoyl-pentapeptide-transferase (meso-2,6-diaminopimelate), EC 2.7.8.13
   Undecaprenyl phosphate + UDP-N-acetylmuramoyl-L-alanyl-D-glutamyl-meso-2,6-diaminopimeloyl-D-alanyl-D-alanine -> Undecaprenyl-diphospho-N-acetylmuramoyl-L-alanyl-D-glutamyl-meso-2,6-diaminopimeloyl-D-alanyl-D-alanine + UMP  (cytosol)
   Genes: WP_000964122.1 or ESNG_RS04455
   MetaNetX MNXR4101

31. UDP-N-acetylglucosamine-N-acetylmuramyl-(pentapeptide)pyrophosphoryl-undecaprenol N-acetylglucosamine transferase, EC 2.4.1.227
   UDP-N-acetyl-alpha-D-glucosamine(2-) + Undecaprenyl-diphospho-N-acetylmuramoyl-L-alanyl-D-glutamyl-meso-2,6-diaminopimeloyl-D-alanyl-D-alanine -> H+ + Undecaprenyl-diphospho-N-acetylmuramoyl-(N-acetylglucosamine)-L-ala-D-glu-meso-2,6-diaminopimeloyl-D-ala-D-ala + UDP  (cytosol)
   Genes: ESNG_RS04470 or WP_000016564.1
   MetaNetX MNXR55985

32. glutamine synthetase (uaagmda), EC 6.3.1.2
   ATP + Ammonium + Undecaprenyl-diphospho-N-acetylmuramoyl-(N-acetylglucosamine)-L-ala-D-glu-meso-2,6-diaminopimeloyl-D-ala-D-ala -> ADP + H+ + phosphate + Undecaprenyl-diphospho-N-acetylmuramoyl-(N-acetylglucosamine)-L-alanyl-D-glutaminyl-meso-2,6-diaminopimeloyl-D-alanyl-D-alanine  (cytosol)
   Genes: ESNG_RS00895
   MetaNetX MNXR83021

33. Peptidoglycan subunit synthesis
   Peptidoglycan polymer (n-1 subunits) + H+ + Undecaprenyl-diphospho-N-acetylmuramoyl-(N-acetylglucosamine)-L-ala-D-glu-meso-2,6-diaminopimeloyl-D-ala-D-ala -> Peptidoglycan polymer (n subunits) + CO2 + Undecaprenyl diphosphate  (cytosol)
   Genes: ESNG_RS09235 or ESNG_RS08720
   MetaNetX MNXR67415

34. undecaprenyl-diphosphatase, EC 3.6.1.27
   H2O + Undecaprenyl diphosphate -> H+ + phosphate + Undecaprenyl phosphate  (cytosol)
   Genes: ESNG_RS22815 or WP_001305111.1 or WP_000892317.1
   MetaNetX MNXR55989

35. UDP-N-acetylglucosamine:undecaprenylphosphate N-acetylglucosamine -1-phosphate transferase, EC 2.7.8.33
   UDP-N-acetyl-alpha-D-glucosamine(2-) + Undecaprenyl phosphate -> UMP + Undecaprenyl diphospho N-acetyl-glucosamine  (cytosol)
   Genes: ESNG_RS02590
   MetaNetX MNXR81467

36. phospho-N-acetylmuramoyl-pentapeptide-transferase (gamma-glutamate), EC 2.7.8.13
   UDP-N-acetylmuramoyl-L-alanyl-gamma-D-glutamyl-L-lysyl-D-alanyl-D-alanine + Undecaprenyl phosphate -> Undecaprenyl-diphospho-N-acetylmuramoyl-L-alanyl-gamma-D-glutamyl-L-lysyl-D-alanyl-D-alanine + UMP  (cytosol)
   Genes: ESNG_RS04455 or WP_000964122.1
   MetaNetX MNXR55822

37. UDP-N-acetylglucosamine-N-acetylmuramyl-(pentapeptide)pyrophosphoryl-undecaprenol N-acetylglucosamine transferase, EC 2.4.1.227
   Undecaprenyl-diphospho-N-acetylmuramoyl-L-alanyl-gamma-D-glutamyl-L-lysyl-D-alanyl-D-alanine + UDP-N-acetyl-alpha-D-glucosamine(2-) -> H+ + Undecaprenyl-diphospho-N-acetylmuramoyl-(N-acetylglucosamine)-L-alanyl-gamma-D-glutamyl-L-lysyl-D-alanyl-D-alanine + UDP  (cytosol)
   Genes: WP_000016564.1 or ESNG_RS04470
   MetaNetX MNXR55984

38. glutamine synthetase (uaaGgla), EC 6.3.1.2
   ATP + Ammonium + Undecaprenyl-diphospho-N-acetylmuramoyl-(N-acetylglucosamine)-L-alanyl-gamma-D-glutamyl-L-lysyl-D-alanyl-D-alanine -> ADP + H+ + phosphate + Undecaprenyl-diphospho-N-acetylmuramoyl-(N-acetylglucosamine)-L-alanyl-D-isoglutaminyl-L-lysyl-D-alanyl-D-alanine  (cytosol)
   Genes: ESNG_RS00895
   MetaNetX MNXR83020

39. Undecaprenyl diphosphate synthase, EC 2.5.1.31
   Farnesyl diphosphate + 8 Isopentenyl diphosphate -> 8 Diphosphate + Undecaprenyl diphosphate  (cytosol)
   Genes: ESNG_RS09120
   MetaNetX MNXR55990

40. URFGTT, EC 2.1.1.-
   2-Octaprenyl-6-methoxy-1,4-benzoquinone + S-Adenosyl-L-methionine -> 2-Octaprenyl-3-methyl-6-methoxy-1,4-benzoquinone + S-Adenosyl-L-homocysteine + H+  (cytosol)
   Genes: 550674.3.3863_13.peg or 550674.3.600_13.peg
   MetaNetX MNXR56039

Genes: ESNG_RS02590, WP_000192751.1, ESNG_RS19105, WP_000964122.1, ESNG_RS04455, WP_000769961.1, ESNG_RS06460, ESNG_RS06455, WP_000372321.1, WP_000423740.1, ESNG_RS17435, ESNG_RS08830, 550674.3.3904_5_4.peg, ESNG_RS00895, WP_001272796.1, ESNG_RS14980, ESNG_RS22825, ESNG_RS17230, ESNG_RS09235, ESNG_RS08720, 550674.3.102_3.peg, ESNG_RS02560, ESNG_RS02555, ESNG_RS22240, ESNG_RS04445, WP_000016564.1, ESNG_RS04470, ESNG_RS04460, ESNG_RS04475, WP_000919226.1, WP_000044856.1, WP_001016685.1, ESNG_RS00270, ESNG_RS22815, WP_001305111.1, WP_000892317.1, ESNG_RS09120, 550674.3.3863_13.peg, 550674.3.600_13.peg

Subsystem: Cell wall biosynthesis